iVcor (maureencarey/paradigm): tRNA charging
Organism: an organism or community that the file does not name
21 reactions and 1 gene.
The model file names no subsystems; reactions are grouped by the subsystem or pathway that their identifiers have in BiGG, VMH, KEGG or MetaCyc, so a group may be only a fragment of its pathway.

reaction | equation | compartment | EC | gene rule | PMID
Alanyl-tRNA synthetase | L-Alanine + ATP + TRNA(Ala) -> L-Alanyl-tRNA(Ala) + AMP + Diphosphate | cytoplasm | 6.1.1.7 | - | -
Arginyl-tRNA synthetase | L-Arginine + ATP + TRNA(Arg) -> AMP + L-Arginyl-tRNA(Arg) + Diphosphate | cytoplasm | 6.1.1.19 | - | -
Aspartyl-tRNA synthetase | L-Aspartate + ATP + TRNA(Asp) -> AMP + L-Aspartyl-tRNA(Asp) + Diphosphate | cytoplasm | 6.1.1.23, 6.1.1.12 | - | -
Lysyl-tRNA synthetase | ATP + L-Lysine + TRNA(Lys) -> AMP + L-Lysine-tRNA (Lys) + Diphosphate | cytoplasm | 6.1.1.6 | - | -
Valyl-tRNA synthetase | ATP + TRNA(Val) + L-Valine -> AMP + Diphosphate + L-Valyl-tRNA(Val) | cytoplasm | 6.1.1.9 | - | -
Phenylalanyl-tRNA synthetase | ATP + L-Phenylalanine + TRNA(Phe) -> AMP + L-Phenylalanyl-tRNA(Phe) + Diphosphate | cytoplasm | 6.1.1.20 | - | -
Cysteinyl-tRNA synthetase | ATP + L-Cysteine + TRNA(Cys) -> AMP + L-Cysteinyl-tRNA(Cys) + Diphosphate | cytoplasm | 6.1.1.16, 6.1.1.15 | - | -
Leucyl-tRNA synthetase | ATP + L-Leucine + TRNA(Leu) -> AMP + L-Leucyl-tRNA(Leu) + Diphosphate | cytoplasm | 6.1.1.4 | - | -
Methionyl-tRNA synthetase | ATP + L-Methionine + TRNA(Met) -> AMP + L-Methionyl-tRNA (Met) + Diphosphate | cytoplasm | 6.1.1.10 | - | -
Threonyl-tRNA synthetase | ATP + L-Threonine + TRNA(Thr) -> AMP + Diphosphate + L-Threonyl-tRNA(Thr) | cytoplasm | 6.1.1.3 | - | -
Tryptophanyl-tRNA synthetase | ATP + TRNA(Trp) + L-Tryptophan -> AMP + Diphosphate + L-Tryptophanyl-tRNA(Trp) | cytoplasm | 6.1.1.2 | - | -
Asparaginyl-tRNA synthetase | L-Asparagine + ATP + TRNA Asn -> AMP + L-Asparaginyl-tRNA(Asn) + Diphosphate | cytoplasm | 6.1.1.22 | - | -
Glutaminyl-tRNA synthetase | ATP + L-Glutamine + TRNA(Gln) -> AMP + L-Glutaminyl-tRNA(Gln) + Diphosphate | cytoplasm | 6.1.1.18 | - | -
Glycyl-tRNA synthetase | ATP + Glycine + TRNA(Gly) -> AMP + Glycyl-tRNA(Gly) + Diphosphate | cytoplasm | 6.1.1.14 | - | -
Histidyl-tRNA synthetase | ATP + L-Histidine + TRNA(His) -> AMP + L-Histidyl-tRNA(His) + Diphosphate | cytoplasm | 6.1.1.21 | - | -
Isoleucyl-tRNA synthetase | ATP + L-Isoleucine + TRNA(Ile) -> AMP + L-Isoleucyl-tRNA(Ile) + Diphosphate | cytoplasm | 6.1.1.5 | - | -
Prolyl-tRNA synthetase | ATP + L-Proline + TRNA(Pro) -> AMP + Diphosphate + L-Prolyl-tRNA(Pro) | cytoplasm | 6.1.1.15 | - | -
Seryl-tRNA synthetase | ATP + L-Serine + TRNA(Ser) -> AMP + Diphosphate + L-Seryl-tRNA(Ser) | cytoplasm | 6.1.1.11 | - | -
Tyrosyl-tRNA synthetase | ATP + TRNA(Tyr) + L-Tyrosine -> AMP + Diphosphate + L-Tyrosyl-tRNA(Tyr) | cytoplasm | 6.1.1.1 | - | -
Asparaginyl tRNA synthetase | L-Asparagine + ATP + TRNA Asn -> AMP + L-Asparaginyl-tRNA(Asn) + H+ + Diphosphate | cytoplasm | 6.1.1.22 | VICG_01863 | -
Seryl-tRNA synthetase (selenocystein) | ATP + L-Serine + TRNA(SeCys) -> AMP + Diphosphate + L-Seryl-tRNA(Sec) | cytoplasm | 6.1.1.11 | - | -